Nitrogen metabolism in Chlamydia trachomatis L2/434/Bu
Subsystem of KBase model GCF_000068585.1, a genome-scale metabolic model of Chlamydia trachomatis L2/434/Bu. It holds 4 reactions.
The model file names no subsystems; reactions are grouped by the subsystem or pathway that their identifiers have in BiGG, VMH, KEGG or MetaCyc, so a group may be only a fragment of its pathway.

1. nitrous-oxide:NAD+ oxidoreductase, EC 1.7.1.14
   H2O + NAD + Nitrous oxide -> NADH + H+ + 2 NO  (cytosol)

2. nitric-oxide:ferricytochrome-c oxidoreductase, EC 1.7.2.1
   H2O + Cytochrome c3+ + NO -> 2 H+ + Nitrite + Cytochrome c2+  (cytosol)

3. Ammonia:ferredoxin oxidoreductase, EC 1.7.7.1
   8 H+ + Nitrite + 6 Reducedferredoxin -> 2 H2O + NH3 + 6 Oxidizedferredoxin  (cytosol)

4. reduced ferredoxin:dinitrogen oxidoreductase (ATP-hydrolysing), EC 1.18.6.1
   16 ADP + 16 Phosphate + 2 NH3 + 6 H+ + 8 Oxidizedferredoxin + H2 -> 16 H2O + 16 ATP + N2 + 8 Reducedferredoxin  (cytosol)